Pathway: Biosynthesis of secondary metabolites - Pseudomonas brassicacearum subsp. brassicacearum NFM421 (part 2 of 3)
KEGG pathway pba01110
Organism: Pseudomonas brassicacearum subsp. brassicacearum NFM421 (Prokaryotes > Bacteria > other Gammaproteobacteria > Pseudomonas)
Derived from the reference map by orthology, which does not show that the pathway is active here.

Lysine biosynthesis, DAP aminotransferase pathway, aspartate => lysine (module M00527, partly present):
5) 2,3,4,5-Tetrahydrodipicolinate <=> LL-2,6-Diaminoheptanedioate. Reaction R07613. No gene is listed for this step.
6) LL-2,6-Diaminoheptanedioate <=> meso-2,6-Diaminoheptanedioate (R02735, EC 5.1.1.7). Catalysed by diaminopimelate epimerase: PSEBR_a3898, PSEBR_a3987, PSEBR_a5485.
7) meso-2,6-Diaminoheptanedioate <=> L-Lysine. meso-2,6-Diaminoheptanedioate <=> L-Lysine + CO2 (R00451, EC 4.1.1.20). Catalysed by diaminopimelate decarboxylase: PSEBR_a5484.

Glyoxylate cycle (module M00012, partly present):
1) Acetyl-CoA + Oxaloacetate <=> Citrate. Citrate + CoA <=> Acetyl-CoA + H2O + Oxaloacetate (R00351, EC 2.3.3.1, 2.3.3.5). Catalysed by citrate synthase: PSEBR_a4145; 2-methylcitrate synthase: PSEBR_a3957.
2) Citrate <=> cis-Aconitate. Citrate <=> cis-Aconitate + H2O (R01325, EC 4.2.1.3). Catalysed by aconitate hydratase: PSEBR_a1735; aconitate hydratase 2 / 2-methylisocitrate dehydratase: PSEBR_a3308.
3) cis-Aconitate <=> Isocitrate. Isocitrate <=> cis-Aconitate + H2O (R01900, EC 4.2.1.3). Catalysed by aconitate hydratase: PSEBR_a1735; aconitate hydratase 2 / 2-methylisocitrate dehydratase: PSEBR_a3308.
4) Isocitrate <=> Glyoxylate. Isocitrate <=> Succinate + Glyoxylate (R00479, EC 4.1.3.1). Catalysed by isocitrate/methylisocitrate lyase: PSEBR_a3580.
5) Acetyl-CoA + Glyoxylate <=> (S)-Malate. (S)-Malate + CoA <=> Acetyl-CoA + H2O + Glyoxylate (R00472, EC 2.3.3.9). Catalysed by malate synthase: PSEBR_a5188.
6) (S)-Malate <=> Oxaloacetate. Reaction R00342. No gene is listed for this step.

Trehalose biosynthesis, D-glucose-1P => trehalose (module M00565, partly present):
1) D-Glucose 1-phosphate <=> ADP-glucose. Reaction R00948. No gene is listed for this step.
2) ADP-glucose <=> Amylose. ADP-glucose + Amylose <=> ADP + Amylose (R02421, EC 2.4.1.21). Catalysed by starch synthase: PSEBR_a3006.
3) Amylose <=> Starch (R02110, EC 2.4.1.18). Catalysed by 1,4-alpha-glucan branching enzyme: PSEBR_a1900.
4) Starch <=> Maltodextrin. Starch + n H2O <=> (n+1) Maltodextrin (R11261, EC 3.2.1.68). Catalysed by isoamylase: PSEBR_a3010.
5) Maltodextrin <=> 1-alpha-D-[(1->4)-alpha-D-Glucosyl](n-1)-alpha-D-glucopyranoside (R01824, EC 5.4.99.15). Catalysed by (1->4)-alpha-D-glucan 1-alpha-D-glucosylmutase: PSEBR_a3009.
6) 1-alpha-D-[(1->4)-alpha-D-Glucosyl](n-1)-alpha-D-glucopyranoside <=> alpha,alpha-Trehalose. 1-alpha-D-[(1->4)-alpha-D-Glucosyl](n-1)-alpha-D-glucopyranoside + H2O <=> alpha,alpha-Trehalose + Maltodextrin (R11256, EC 3.2.1.141). Catalysed by maltooligosyltrehalose trehalohydrolase: PSEBR_a3007.

Ornithine-ammonia cycle (module M00978, partly present):
1) Ammonia <=> L-Glutamine. ATP + L-Glutamate + Ammonia <=> ADP + Orthophosphate + L-Glutamine (R00253, EC 6.3.1.2). Catalysed by glutamine synthetase: PSEBR_a1363, PSEBR_a1859, PSEBR_a2212, PSEBR_a362, PSEBR_a4295, PSEBR_a5405, PSEBR_a5406.
2) L-Glutamine <=> Carbamoyl phosphate. 2 ATP + L-Glutamine + HCO3- + H2O <=> 2 ADP + Orthophosphate + L-Glutamate + Carbamoyl phosphate (R00575, EC 6.3.5.5). Catalysed by carbamoyl-phosphate synthase large subunit: PSEBR_a768; carbamoyl-phosphate synthase small subunit: PSEBR_a767.
3) Carbamoyl phosphate <=> L-Citrulline. Carbamoyl phosphate + L-Ornithine <=> Orthophosphate + L-Citrulline (R01398, EC 2.1.3.3). Catalysed by ornithine carbamoyltransferase: PSEBR_a1197, PSEBR_a4400.
4) L-Citrulline <=> N-(L-Arginino)succinate. ATP + L-Citrulline + L-Aspartate <=> AMP + Diphosphate + N-(L-Arginino)succinate (R01954, EC 6.3.4.5). Catalysed by argininosuccinate synthase: PSEBR_a4390.
5) N-(L-Arginino)succinate <=> L-Arginine. N-(L-Arginino)succinate <=> Fumarate + L-Arginine (R01086, EC 4.3.2.1). Catalysed by argininosuccinate lyase: PSEBR_a5478.
6) L-Arginine <=> CO2 + Ammonia. Reaction R13308. No gene is listed for this step.

C10-C20 isoprenoid biosynthesis, bacteria (module M00364, partly present):
1) Dimethylallyl diphosphate + Isopentenyl diphosphate <=> Geranyl diphosphate. Dimethylallyl diphosphate + Isopentenyl diphosphate <=> Diphosphate + Geranyl diphosphate (R01658, EC 2.5.1.1). Catalysed by geranylgeranyl diphosphate synthase, type II: PSEBR_a5028.
2) Geranyl diphosphate + Isopentenyl diphosphate <=> trans,trans-Farnesyl diphosphate. Geranyl diphosphate + Isopentenyl diphosphate <=> Diphosphate + trans,trans-Farnesyl diphosphate (R02003, EC 2.5.1.10). Catalysed by geranylgeranyl diphosphate synthase, type II: PSEBR_a5028.
3) trans,trans-Farnesyl diphosphate + Isopentenyl diphosphate <=> Geranylgeranyl diphosphate. trans,trans-Farnesyl diphosphate + Isopentenyl diphosphate <=> Diphosphate + Geranylgeranyl diphosphate (R02061, EC 2.5.1.29). Catalysed by geranylgeranyl diphosphate synthase, type II: PSEBR_a5028.

Further reactions:
* 3-Oxo-OPC8-CoA <=> OPC6-CoA. OPC6-CoA + Acetyl-CoA <=> CoA + 3-Oxo-OPC8-CoA (R07891, EC 2.3.1.16). Catalysed by acetyl-CoA acyltransferase: PSEBR_a1530, PSEBR_a1748.
* 3-Oxo-OPC6-CoA <=> OPC4-CoA. OPC4-CoA + Acetyl-CoA <=> CoA + 3-Oxo-OPC6-CoA (R07895, EC 2.3.1.16). Catalysed by acetyl-CoA acyltransferase: PSEBR_a1530, PSEBR_a1748.
* 3-Oxo-OPC4-CoA <=> (+)-7-Isojasmonic acid CoA. (+)-7-Isojasmonic acid CoA + Acetyl-CoA <=> CoA + 3-Oxo-OPC4-CoA (R07899, EC 2.3.1.16). Catalysed by acetyl-CoA acyltransferase: PSEBR_a1530, PSEBR_a1748.
* Acetyl-CoA <=> Acetoacetyl-CoA. 2 Acetyl-CoA <=> CoA + Acetoacetyl-CoA (R00238, EC 2.3.1.16, 2.3.1.9). Catalysed by acetyl-CoA C-acetyltransferase: PSEBR_a1904, PSEBR_a2061, PSEBR_a2937, PSEBR_a4006, PSEBR_a652; acetyl-CoA acyltransferase: PSEBR_a1530, PSEBR_a1748.
* trans-Anhydromevalonate 5-phosphate <=> Isopentenyl phosphate. trans-Anhydromevalonate 5-phosphate <=> Isopentenyl phosphate + CO2 (R12895, EC 4.1.1.126). Catalysed by flavin prenyltransferase: PSEBR_a4978.
* 1,4-Dihydroxy-2-naphthoyl-CoA <=> 1,4-Dihydroxy-2-naphthoate. 1,4-Dihydroxy-2-naphthoyl-CoA + H2O <=> 1,4-Dihydroxy-2-naphthoate + CoA (R07262, EC 3.1.2.28). Catalysed by 1,4-dihydroxy-2-naphthoyl-CoA hydrolase: PSEBR_a4116.
* 2-Phosphoglycolate <=> Glycolate. 2-Phosphoglycolate + H2O <=> Glycolate + Orthophosphate (R01334, EC 3.1.3.18). Catalysed by phosphoglycolate phosphatase: PSEBR_a105, PSEBR_a4057, PSEBR_a5122.
* Glycolate + Oxygen <=> Glyoxylate + Hydrogen peroxide (R00475, EC 1.1.3.15). Catalysed by glycolate dehydrogenase FAD-linked subunit: PSEBR_a3736; glycolate dehydrogenase FAD-binding subunit: PSEBR_a3737; glycolate dehydrogenase iron-sulfur subunit: PSEBR_a3738.
* Hydrogen peroxide <=> Oxygen. 2 Hydrogen peroxide <=> Oxygen + 2 H2O (R00009, EC 1.11.1.6). Catalysed by catalase: PSEBR_a1837, PSEBR_a2083, PSEBR_a32, PSEBR_a4890, PSEBR_a5071.
* Glyoxylate + L-Glutamate <=> 2-Oxoglutarate + Glycine. Glycine + 2-Oxoglutarate <=> Glyoxylate + L-Glutamate (R00372, EC 2.6.1.-). Catalysed by 2-aminoadipate transaminase: PSEBR_a4180.
* Glycine <=> L-Serine. 5,10-Methylenetetrahydrofolate + Glycine + H2O <=> Tetrahydrofolate + L-Serine (R00945, EC 2.1.2.1). Catalysed by glycine hydroxymethyltransferase: PSEBR_a3880, PSEBR_a4691, PSEBR_a4879, PSEBR_a5215.
* Hydroxypyruvate <=> D-Glycerate. D-Glycerate + NAD+ <=> Hydroxypyruvate + NADH + H+ (R01388, EC 1.1.1.29, 1.1.1.81). Catalysed by glycerate dehydrogenase: PSEBR_a866; glyoxylate/hydroxypyruvate/2-ketogluconate reductase: PSEBR_a4680; glyoxylate/hydroxypyruvate reductase: PSEBR_a3492.
* Hydroxypyruvate <=> D-Glycerate. D-Glycerate + NADP+ <=> Hydroxypyruvate + NADPH + H+ (R01392, EC 1.1.1.79, 1.1.1.81). Catalysed by glyoxylate/hydroxypyruvate/2-ketogluconate reductase: PSEBR_a4680; glyoxylate/hydroxypyruvate reductase: PSEBR_a3492.
* Glycine <=> Ammonia. Glycine + Tetrahydrofolate + NAD+ <=> 5,10-Methylenetetrahydrofolate + Ammonia + CO2 + NADH + H+ (R01221, EC 1.4.1.27). Catalysed by glycine cleavage system P protein (glycine dehydrogenase): PSEBR_a4420; dihydrolipoyl dehydrogenase: PSEBR_a3381, PSEBR_a4138, PSEBR_a5619; glycine cleavage system T protein (aminomethyltransferase): PSEBR_a2219, PSEBR_a2222, PSEBR_a4422, PSEBR_a5427; glycine cleavage system H protein: PSEBR_a4419, PSEBR_a5426.
* Demethylmenaquinol <=> Menaquinol. Demethylmenaquinol + S-Adenosyl-L-methionine <=> Menaquinol + S-Adenosyl-L-homocysteine (R09736, EC 2.1.1.163). Catalysed by demethylmenaquinone methyltransferase / 2-methoxy-6-polyprenyl-1,4-benzoquinol methylase: PSEBR_a403.
* D-Fructose 6-phosphate <=> D-Mannose 6-phosphate. D-Mannose 6-phosphate <=> D-Fructose 6-phosphate (R00772, EC 5.3.1.8). Catalysed by mannose-1-phosphate guanylyltransferase / mannose-6-phosphate isomerase: PSEBR_a4601, PSEBR_a5630.
* D-Mannose 6-phosphate <=> D-Mannose 1-phosphate (R01818, EC 5.4.2.8). Catalysed by phosphomannomutase / phosphoglucomutase: PSEBR_a5523.
* D-Mannose 1-phosphate <=> GDP-mannose. GTP + D-Mannose 1-phosphate <=> Diphosphate + GDP-mannose (R00885, EC 2.7.7.13). Catalysed by mannose-1-phosphate guanylyltransferase / mannose-6-phosphate isomerase: PSEBR_a4601, PSEBR_a5630.
* Anthraniloyl-CoA <=> 2-Methylquinolin-4-ol. Anthraniloyl-CoA + 2 Malonyl-CoA <=> 2-Methylquinolin-4-ol + 3 CO2 + 3 CoA (R12049, EC 2.3.1.-). Catalysed by acyl carrier protein: PSEBR_a4050, PSEBR_a456, PSEBR_a457.
* Indoleglycerol phosphate <=> Indole. Indoleglycerol phosphate <=> Indole + D-Glyceraldehyde 3-phosphate (R02340, EC 4.2.1.20). Catalysed by tryptophan synthase alpha chain: PSEBR_a146; tryptophan synthase beta chain: PSEBR_a145.
* L-Methionine <=> S-Adenosyl-L-methionine. Orthophosphate + Diphosphate + S-Adenosyl-L-methionine <=> ATP + L-Methionine + H2O (R00177, EC 2.5.1.6). Catalysed by S-adenosylmethionine synthetase: PSEBR_a5272.
* L-4-Hydroxyphenylglycine + L-Arginine + L-Serine <=> Nocardicin G. 5 ATP + 3 L-4-Hydroxyphenylglycine + L-Arginine + L-Serine + H2O <=> 5 AMP + 5 Diphosphate + Nocardicin G + L-4-Hydroxyphenylglycyl-L-arginine (R10880). Catalysed by MbtH protein: Conserved hypothetical protein (PSEBR_a1675).
* N6-Hydroxy-L-lysine <=> N6-Acetyl-N6-hydroxy-L-lysine. Acetyl-CoA + N6-Hydroxy-L-lysine <=> CoA + N6-Acetyl-N6-hydroxy-L-lysine (R03168, EC 2.3.1.102). Catalysed by acetyl CoA:N6-hydroxylysine acetyl transferase: PSEBR_a1665.
* Siroheme <=> 12,18-Didecarboxysiroheme. Siroheme <=> 12,18-Didecarboxysiroheme + 2 CO2 (R12000, EC 4.1.1.111). Catalysed by siroheme decarboxylase: PSEBR_a3176, PSEBR_a3177, PSEBR_a3178, PSEBR_c2g64.
* L-Arogenate <=> L-Phenylalanine. L-Arogenate <=> L-Phenylalanine + H2O + CO2 (R00691, EC 4.2.1.51, 4.2.1.91). Catalysed by cyclohexadienyl dehydratase: PSEBR_a2756; chorismate mutase / prephenate dehydratase: PSEBR_a1550.
* 3-Dehydroshikimate <=> 3,4-Dihydroxybenzoate. 3-Dehydroshikimate <=> 3,4-Dihydroxybenzoate + H2O (R01627, EC 4.2.1.118). Catalysed by 3-dehydroshikimate dehydratase: PSEBR_a4910.
* L-Glutamate + L-Cysteine => gamma-L-Glutamyl-L-cysteine. ATP + L-Glutamate + L-Cysteine <=> ADP + Orthophosphate + gamma-L-Glutamyl-L-cysteine (R00894, EC 6.3.2.2). Catalysed by glutamate---cysteine ligase: PSEBR_a278.
* trans,trans-Farnesyl diphosphate <=> di-trans,poly-cis-Undecaprenyl diphosphate. trans,trans-Farnesyl diphosphate + 8 Isopentenyl diphosphate <=> di-trans,poly-cis-Undecaprenyl diphosphate + 8 Diphosphate (R06447, EC 2.5.1.31). Catalysed by undecaprenyl diphosphate synthase: PSEBR_a1069.
* trans,trans-Farnesyl diphosphate <=> all-trans-Octaprenyl diphosphate. trans,trans-Farnesyl diphosphate + 5 Isopentenyl diphosphate <=> all-trans-Octaprenyl diphosphate + 5 Diphosphate (R09248, EC 2.5.1.90). Catalysed by octaprenyl-diphosphate synthase: PSEBR_a4866.
* Acyl-carrier protein + Malonyl-CoA <=> Malonyl-[acyl-carrier protein]. Malonyl-CoA + Acyl-carrier protein <=> CoA + Malonyl-[acyl-carrier protein] (R01626, EC 2.3.1.39). Catalysed by [acyl-carrier-protein] S-malonyltransferase: PSEBR_a4052.
* Acetyl-CoA <=> Malonyl-CoA. ATP + Acetyl-CoA + HCO3- <=> ADP + Orthophosphate + Malonyl-CoA (R00742, EC 6.4.1.2). Catalysed by acetyl-CoA carboxylase, biotin carboxylase subunit: PSEBR_a633; acetyl-CoA carboxylase carboxyl transferase subunit alpha: PSEBR_a1081; acetyl-CoA carboxylase carboxyl transferase subunit beta: PSEBR_a3859; acetyl-CoA carboxylase biotin carboxyl carrier protein: PSEBR_a634.
* Acetaldehyde <=> Acetate. Acetaldehyde + NAD+ + H2O <=> Acetate + NADH + H+ (R00710, EC 1.2.1.3). Catalysed by aldehyde dehydrogenase (NAD+): PSEBR_a2074, PSEBR_a2154, PSEBR_a3511, PSEBR_a3647.
* Acetate <=> Acetyl-CoA. ATP + Acetate + CoA <=> AMP + Diphosphate + Acetyl-CoA (R00235, EC 6.2.1.1). Catalysed by acetyl-CoA synthetase: PSEBR_a2939, PSEBR_a4325, PSEBR_a4820.
* Propanoyl-CoA + Acetyl-CoA <=> 2-Methylacetoacetyl-CoA. Propanoyl-CoA + Acetyl-CoA <=> CoA + 2-Methylacetoacetyl-CoA (R00927, EC 2.3.1.16). Catalysed by acetyl-CoA acyltransferase: PSEBR_a1530, PSEBR_a1748.
* cis-beta-D-Glucosyl-2-hydroxycinnamate <=> cis-2-Hydroxycinnamate. cis-beta-D-Glucosyl-2-hydroxycinnamate + H2O <=> cis-2-Hydroxycinnamate + D-Glucose (R04998, EC 3.2.1.21). Catalysed by beta-glucosidase: Beta-glucosidase (PSEBR_a1292).
* Acetaldehyde <=> Acetate. Acetaldehyde + NADP+ + H2O <=> Acetate + NADPH + H+ (R00711, EC 1.2.1.-). Catalysed by aldehyde dehydrogenase: PSEBR_a2666, PSEBR_a4982.
* Malonyl-CoA <=> Dodecanoyl-[acyl-carrier protein]. Malonyl-CoA + Acetyl-CoA <=> Dodecanoyl-[acyl-carrier protein] (R11671). Catalysed by 3-oxoacyl-[acyl-carrier protein] reductase: PSEBR_a2058, PSEBR_a2176, PSEBR_a2177, PSEBR_a271, PSEBR_a2728, PSEBR_a2885, PSEBR_a3969, PSEBR_a4051, PSEBR_a4378, PSEBR_a441, PSEBR_a651; enoyl-[acyl-carrier protein] reductase I: PSEBR_a3293; [acyl-carrier-protein] S-malonyltransferase: PSEBR_a4052.
* 4-Hydroxybenzoyl-CoA <=> 4-Hydroxybenzoate. 4-Hydroxybenzoyl-CoA + H2O <=> 4-Hydroxybenzoate + CoA (R01301, EC 3.1.2.23). Catalysed by 4-hydroxybenzoyl-CoA thioesterase: PSEBR_a4439.
* L-Aspartate <=> Oxaloacetate. L-Aspartate + 2-Oxoglutarate <=> Oxaloacetate + L-Glutamate (R00355, EC 2.6.1.1). Catalysed by aspartate aminotransferase: PSEBR_a1448.
* Oxaloacetate <=> Phosphoenolpyruvate. ATP + Oxaloacetate <=> ADP + Phosphoenolpyruvate + CO2 (R00341, EC 4.1.1.49). Catalysed by phosphoenolpyruvate carboxykinase (ATP): PSEBR_a287.
* Pyruvate <=> Phosphoenolpyruvate. ATP + Pyruvate + H2O <=> AMP + Phosphoenolpyruvate + Orthophosphate (R00199, EC 2.7.9.2). Catalysed by pyruvate, water dikinase: PSEBR_a1677.
* Pyruvate <=> Phosphoenolpyruvate. ATP + Pyruvate <=> ADP + Phosphoenolpyruvate (R00200, EC 2.7.1.40). Catalysed by pyruvate kinase: PSEBR_a4160, PSEBR_a4482.
* Pyruvate <=> Acetyl-CoA. Pyruvate + CoA + NAD+ <=> Acetyl-CoA + CO2 + NADH + H+ (R00209, EC 1.2.1.104). Catalysed by pyruvate dehydrogenase E1 component: PSEBR_a2189, PSEBR_a483; dihydrolipoyl dehydrogenase: PSEBR_a3381, PSEBR_a4138, PSEBR_a5619; pyruvate dehydrogenase E2 component (dihydrolipoyllysine-residue acetyltransferase): PSEBR_a3210, PSEBR_a482.
* 4-Coumarate <=> 4-Hydroxystyrene. 4-Coumarate <=> 4-Hydroxystyrene + CO2 (R02952, EC 4.1.1.102). Catalysed by flavin prenyltransferase: PSEBR_a4978.
* Feruloyl-CoA <=> 4-Hydroxy-3-methoxyphenyl-beta-hydroxypropanoyl-CoA. Feruloyl-CoA + H2O <=> 4-Hydroxy-3-methoxyphenyl-beta-hydroxypropanoyl-CoA (R05772, EC 4.1.2.61). Catalysed by feruloyl-CoA hydratase/lyase: PSEBR_a3136.
* 4-Hydroxy-3-methoxyphenyl-beta-hydroxypropanoyl-CoA <=> 4-Hydroxy-3-methoxy-benzaldehyde. 4-Hydroxy-3-methoxyphenyl-beta-hydroxypropanoyl-CoA <=> 4-Hydroxy-3-methoxy-benzaldehyde + Acetyl-CoA (R05773, EC 4.1.2.61). Catalysed by feruloyl-CoA hydratase/lyase: PSEBR_a3136.
* Sinapyl alcohol <=> Syringyl lignin (R03919, EC 1.11.1.21). Catalysed by catalase-peroxidase: Bifunctional protein: catalase (PSEBR_a710).
* Dopamine <=> 3,4-Dihydroxyphenylacetaldehyde. Dopamine + H2O + Oxygen <=> 3,4-Dihydroxyphenylacetaldehyde + Ammonia + Hydrogen peroxide (R04300, EC 1.4.3.4). Catalysed by monoamine oxidase: PSEBR_a5290.
* 4-Hydroxyphenylglyoxylate <=> L-4-Hydroxyphenylglycine. 4-Hydroxyphenylglyoxylate + L-Tyrosine <=> L-4-Hydroxyphenylglycine + 3-(4-Hydroxyphenyl)pyruvate (R06626, EC 2.6.1.103). Catalysed by (S)-3,5-dihydroxyphenylglycine transaminase: PSEBR_a4101.
* L-Tyrosine <=> 3-(4-Hydroxyphenyl)pyruvate. L-Tyrosine + 2-Oxoglutarate <=> 3-(4-Hydroxyphenyl)pyruvate + L-Glutamate (R00734, EC 2.6.1.1, 2.6.1.57, 2.6.1.9). Catalysed by aspartate aminotransferase: PSEBR_a1448; histidinol-phosphate aminotransferase: PSEBR_a1551, PSEBR_a861; aromatic-amino-acid transaminase: PSEBR_a3878.
* Coniferyl alcohol <=> Guaiacyl lignin (R02596, EC 1.11.1.21). Catalysed by catalase-peroxidase: Bifunctional protein: catalase.
* 4-Coumaryl alcohol <=> p-Hydroxyphenyl lignin (R04007, EC 1.11.1.21). Catalysed by catalase-peroxidase: Bifunctional protein: catalase.
* Dimethylallyl diphosphate <=> tRNA containing 6-isopentenyladenosine. Dimethylallyl diphosphate + tRNA adenine <=> Diphosphate + tRNA containing 6-isopentenyladenosine (R01122, EC 2.5.1.75). Catalysed by tRNA dimethylallyltransferase: PSEBR_a540.
* Dimethylallyl diphosphate <=> 1-Hydroxy-2-methyl-2-butenyl 4-diphosphate. Dimethylallyl diphosphate + 2 Oxidized ferredoxin + H2O <=> 1-Hydroxy-2-methyl-2-butenyl 4-diphosphate + 2 Reduced ferredoxin + 2 H+ (R08210, EC 1.17.7.4). Catalysed by 4-hydroxy-3-methylbut-2-en-1-yl diphosphate reductase: PSEBR_a4854.
* Menaquinone <=> Menaquinol. Menaquinone + H+ + NADH <=> Menaquinol + NAD+ (R02964, EC 1.6.5.2). Catalysed by NAD(P)H dehydrogenase (quinone): PSEBR_a2968, PSEBR_a3458; NAD(P)H dehydrogenase (quinone): PSEBR_a4266.
* 2,3-Dihydroxybenzoate <=> Enterochelin. 6 ATP + 3 2,3-Dihydroxybenzoate + 3 L-Serine <=> Enterochelin + 6 AMP + 6 Diphosphate (R07644, EC 6.3.2.14). Catalysed by enterobactin synthetase component D / holo-[acyl-carrier protein] synthase: PSEBR_a4280.
* Isochorismate <=> Salicylate. Isochorismate <=> Salicylate + Pyruvate (R06602, EC 4.2.99.21). Catalysed by isochorismate pyruvate lyase: PSEBR_a2587.
* Phylloquinol <=> Phylloquinone. Phylloquinone + NADH + H+ <=> Phylloquinol + NAD+ (R03816, EC 1.6.5.2). Catalysed by NAD(P)H dehydrogenase (quinone): PSEBR_a2968, PSEBR_a3458; NAD(P)H dehydrogenase (quinone): PSEBR_a4266.
* Diacetyl <=> (S)-Acetoin. Diacetyl + NADH + H+ <=> (S)-Acetoin + NAD+ (R09078, EC 1.1.1.304). Catalysed by meso-butanediol dehydrogenase / (S,S)-butanediol dehydrogenase / diacetyl reductase: PSEBR_a2729.
* L-Valine <=> 3-Methyl-2-oxobutanoic acid. L-Valine + Pyruvate <=> 3-Methyl-2-oxobutanoic acid + L-Alanine (R01215, EC 2.6.1.66). Catalysed by alanine-synthesizing transaminase: PSEBR_a1629.
* L-Valine <=> 3-Methyl-2-oxobutanoic acid. L-Valine + H2O + NAD+ <=> 3-Methyl-2-oxobutanoic acid + Ammonia + NADH + H+ (R01434, EC 1.4.1.9). Catalysed by leucine dehydrogenase: PSEBR_a4692.
* L-Isoleucine <=> (S)-3-Methyl-2-oxopentanoic acid. L-Isoleucine + NAD+ + H2O <=> (S)-3-Methyl-2-oxopentanoic acid + Ammonia + NADH + H+ (R02196, EC 1.4.1.9). Catalysed by leucine dehydrogenase: PSEBR_a4692.
* 2-Oxoglutarate <=> Succinyl-CoA. 2-Oxoglutarate + CoA + NAD+ <=> Succinyl-CoA + CO2 + NADH + H+ (R08549, EC 1.2.1.105). Catalysed by 2-oxoglutarate dehydrogenase E1 component: PSEBR_a4140; dihydrolipoyl dehydrogenase: PSEBR_a3381, PSEBR_a4138, PSEBR_a5619; 2-oxoglutarate dehydrogenase E2 component (dihydrolipoamide succinyltransferase): PSEBR_a4139.
* L-Glutamate <=> 2-Oxoglutarate. 2 L-Glutamate + NADP+ <=> L-Glutamine + 2-Oxoglutarate + NADPH + H+ (R00114, EC 1.4.1.13). Catalysed by glutamate synthase (NADPH) large chain: PSEBR_a430; glutamate synthase (NADPH) small chain: PSEBR_a432.
* L-Glutamate <=> L-Glutamyl 5-phosphate. ATP + L-Glutamate <=> ADP + L-Glutamyl 5-phosphate (R00239, EC 2.7.2.11). Catalysed by glutamate 5-kinase: PSEBR_a4862.
* L-Glutamate <=> N-Acetyl-L-glutamate. Acetyl-CoA + L-Glutamate <=> CoA + N-Acetyl-L-glutamate (R00259, EC 2.3.1.1). Catalysed by glutamate N-acetyltransferase / amino-acid N-acetyltransferase: PSEBR_a4458; amino-acid N-acetyltransferase: PSEBR_a5417.
* N-Acetyl-L-glutamate <=> N-Acetyl-L-glutamate 5-phosphate. ATP + N-Acetyl-L-glutamate <=> ADP + N-Acetyl-L-glutamate 5-phosphate (R02649, EC 2.7.2.8). Catalysed by acetylglutamate kinase: PSEBR_a5524.
* L-Glutamate + L-Aspartate 4-semialdehyde <=> 2-Oxoglutarate + L-2,4-Diaminobutanoate (R06977, EC 2.6.1.76). Catalysed by diaminobutyrate-2-oxoglutarate transaminase: PSEBR_a1674, PSEBR_a2397.
* Uroporphyrinogen I <=> Coproporphyrinogen I. Uroporphyrinogen I <=> Coproporphyrinogen I + 4 CO2 (R04972, EC 4.1.1.37). Catalysed by uroporphyrinogen decarboxylase: PSEBR_a433.
* Protoporphyrin <=> Magnesium protoporphyrin. ATP + Protoporphyrin + Magnesium cation + H2O <=> ADP + Orthophosphate + Magnesium protoporphyrin + 2 H+ (R03877, EC 6.6.1.1). Catalysed by magnesium chelatase subunit I: PSEBR_a1955.
* Heme <=> Heme O. Heme + H2O + trans,trans-Farnesyl diphosphate <=> Heme O + Diphosphate (R07411, EC 2.5.1.141). Catalysed by heme o synthase: PSEBR_a4669, PSEBR_a88.
* Heme O <=> Heme A. Heme O + H2O + 2 Acceptor <=> Heme A + 2 Reduced acceptor (R07412, EC 1.17.99.9). Catalysed by heme a synthase: Conserved hypothetical protein (PSEBR_a89).
* Heme <=> Biliverdin-IX-delta. Heme + 3 Reduced acceptor + 3 Oxygen <=> Biliverdin-IX-delta + CO + Fe2+ + 3 Acceptor + 3 H2O (R11816, EC 1.14.99.58). Catalysed by heme oxygenase (biliverdin-IX-beta and delta-forming): PSEBR_a1203; heme oxygenase (biliverdin-IX-beta and delta-forming): PSEBR_a4377.
* 3-Phospho-D-glycerate <=> 3-Phospho-D-glyceroyl phosphate. ATP + 3-Phospho-D-glycerate <=> ADP + 3-Phospho-D-glyceroyl phosphate (R01512, EC 2.7.2.3). Catalysed by phosphoglycerate kinase: PSEBR_a5268.
* 3-Phospho-D-glycerate <=> 3-Phosphonooxypyruvate. 3-Phospho-D-glycerate + NAD+ <=> 3-Phosphonooxypyruvate + NADH + H+ (R01513, EC 1.1.1.95). Catalysed by D-3-phosphoglycerate dehydrogenase / 2-oxoglutarate reductase: PSEBR_a255.
* Glycine <=> Hydrogen cyanide. Glycine + 2 Acceptor <=> Hydrogen cyanide + CO2 + 2 Reduced acceptor (R05704, EC 1.4.99.5). Catalysed by hydrogen cyanide synthase HcnA: PSEBR_a3361; hydrogen cyanide synthase HcnB: PSEBR_a3360; hydrogen cyanide synthase HcnC: PSEBR_a3359.
* L-Serine <=> Pyruvate. L-Serine <=> Pyruvate + Ammonia (R00220, EC 4.3.1.17, 4.3.1.19). Catalysed by L-serine dehydratase: PSEBR_a4421, PSEBR_a5242; threonine dehydratase: PSEBR_a2478, PSEBR_a249, PSEBR_a3094, PSEBR_a4655.
* L-Serine <=> O-Phospho-L-serine. O-Phospho-L-serine + H2O <=> L-Serine + Orthophosphate (R00582, EC 3.1.3.3). Catalysed by phosphoserine phosphatase: PSEBR_a525; phosphoserine / homoserine phosphotransferase: PSEBR_a3964.
* O-Phospho-L-serine <=> 3-Phosphonooxypyruvate. O-Phospho-L-serine + 2-Oxoglutarate <=> 3-Phosphonooxypyruvate + L-Glutamate (R04173, EC 2.6.1.52). Catalysed by phosphoserine aminotransferase: PSEBR_a1549.
* L-Cystathionine <=> L-Homocysteine. L-Cystathionine + H2O <=> L-Homocysteine + Ammonia + Pyruvate (R01286, EC 4.4.1.13). Catalysed by cysteine-S-conjugate beta-lyase: PSEBR_a2843.
* L-Homocysteine <=> L-Methionine. 5-Methyltetrahydrofolate + L-Homocysteine <=> Tetrahydrofolate + L-Methionine (R00946, EC 2.1.1.13). Catalysed by 5-methyltetrahydrofolate--homocysteine methyltransferase: PSEBR_a1946.
* 2-(2'-Methylthio)ethylmalic acid <=> 3-(2'-Methylthio)ethylmalic acid (R08620, EC 4.2.1.170). Catalysed by 3-isopropylmalate/(R)-2-methylmalate dehydratase large subunit: PSEBR_a3868.
* 2-Oxo-5-methylthiopentanoic acid <=> Homomethionine. 2-Oxo-5-methylthiopentanoic acid + L-Amino acid <=> Homomethionine + 2-Oxo acid (R08622, EC 2.6.1.-). Catalysed by branched-chain amino acid aminotransferase: PSEBR_a3382.
* L-Homocysteine <=> L-Methionine. 5-Methyltetrahydropteroyltri-L-glutamate + L-Homocysteine <=> Tetrahydropteroyltri-L-glutamate + L-Methionine (R04405, EC 2.1.1.14). Catalysed by 5-methyltetrahydropteroyltriglutamate--homocysteine methyltransferase: PSEBR_a4505.
* D-Glycerate <=> 2-Phospho-D-glycerate. D-Glycerate + ATP <=> 2-Phospho-D-glycerate + ADP (R08572, EC 2.7.1.165). Catalysed by glycerate 2-kinase: PSEBR_a3401; glycerate 2-kinase: PSEBR_a4159.
* 2-Phospho-D-glycerate <=> Phosphoenolpyruvate. 2-Phospho-D-glycerate <=> Phosphoenolpyruvate + H2O (R00658, EC 4.2.1.11). Catalysed by enolase 1/2/3: PSEBR_a1085.
* 2-Phospho-D-glycerate <=> 3-Phospho-D-glycerate (R01518, EC 5.4.2.12). Catalysed by 2,3-bisphosphoglycerate-independent phosphoglycerate mutase: PSEBR_a351.
* Ammonia <=> Carbamoyl phosphate. ATP + Ammonia + HCO3- <=> ADP + Carbamoyl phosphate + H2O (R00150, EC 2.7.2.2). Catalysed by carbamate kinase: PSEBR_a1196.
* Ammonia <=> L-Glutamine. L-Glutamine + H2O <=> L-Glutamate + Ammonia (R00256, EC 3.5.1.2, 3.5.1.38, 6.3.5.5). Catalysed by glutaminase: PSEBR_a1915; carbamoyl-phosphate synthase large subunit: PSEBR_a768; carbamoyl-phosphate synthase small subunit: PSEBR_a767; glutamin-(asparagin-)ase: PSEBR_a2109, PSEBR_a744.
* L-Proline <=> (S)-1-Pyrroline-5-carboxylate. L-Proline + NAD+ <=> (S)-1-Pyrroline-5-carboxylate + NADH + H+ (R01248, EC 1.5.1.2). Catalysed by pyrroline-5-carboxylate reductase: PSEBR_a5322, PSEBR_c2g72.
* L-Proline <=> (S)-1-Pyrroline-5-carboxylate. L-Proline + NADP+ <=> (S)-1-Pyrroline-5-carboxylate + NADPH + H+ (R01251, EC 1.5.1.2). Catalysed by pyrroline-5-carboxylate reductase: PSEBR_a5322, PSEBR_c2g72.
* L-Proline <=> (S)-1-Pyrroline-5-carboxylate. L-Proline + Quinone <=> (S)-1-Pyrroline-5-carboxylate + Hydroquinone (R01253, EC 1.5.5.2). Catalysed by RHH-type transcriptional regulator, proline utilization regulon repressor / proline dehydrogenase / delta 1-pyrroline-5-carboxylate dehydrogenase: PSEBR_a473.
* ATP + Glycerol <=> ADP + sn-Glycerol 3-phosphate (R00847, EC 2.7.1.30). Catalysed by glycerol kinase: PSEBR_a4405.
* Links D-Glyceraldehyde and D-Glycerate. D-Glyceraldehyde + NAD+ + H2O <=> D-Glycerate + NADH + H+ (R01752, EC 1.2.1.3). Catalysed by aldehyde dehydrogenase (NAD+): PSEBR_a2074, PSEBR_a2154, PSEBR_a3511, PSEBR_a3647.
* Links Triacylglycerol and 1,2-Diacyl-sn-glycerol. Triacylglycerol + H2O <=> 1,2-Diacyl-sn-glycerol + Fatty acid (R02250, EC 3.1.1.3). Catalysed by triacylglycerol lipase: PSEBR_a1979, PSEBR_a587.
* CDP-diacylglycerol <=> Phosphatidylserine. CDP-diacylglycerol + L-Serine <=> CMP + Phosphatidylserine (R01800, EC 2.7.8.8). Catalysed by CDP-diacylglycerol---serine O-phosphatidyltransferase: PSEBR_a2945; CDP-diacylglycerol---serine O-phosphatidyltransferase: PSEBR_a4791.
* Phosphatidylserine <=> Phosphatidylethanolamine. Phosphatidylserine <=> Phosphatidylethanolamine + CO2 (R02055, EC 4.1.1.65). Catalysed by phosphatidylserine decarboxylase: PSEBR_a527.
* Phosphatidate <=> CDP-diacylglycerol. CTP + Phosphatidate <=> Diphosphate + CDP-diacylglycerol (R01799, EC 2.7.7.41). Catalysed by phosphatidate cytidylyltransferase: PSEBR_a1070, PSEBR_a5012.
* Phosphatidate <=> 1-Acyl-sn-glycerol 3-phosphate. Phosphatidate + CoA <=> 1-Acyl-sn-glycerol 3-phosphate + Acyl-CoA (R02241, EC 2.3.1.51). Catalysed by 1-acyl-sn-glycerol-3-phosphate acyltransferase: PSEBR_a4002, PSEBR_a9.
* 1,2-Diacyl-sn-glycerol <=> Phosphatidate. ATP + 1,2-Diacyl-sn-glycerol <=> ADP + Phosphatidate (R02240, EC 2.7.1.107). Catalysed by diacylglycerol kinase (ATP): PSEBR_a1129.
* ADP <=> ATP. ATP + NDP <=> ADP + Nucleoside triphosphate (R00331, EC 2.7.4.6). Catalysed by nucleoside-diphosphate kinase: PSEBR_a932.
* L-Glutamate 5-semialdehyde <=> L-Glutamyl 5-phosphate. L-Glutamate 5-semialdehyde + Orthophosphate + NADP+ <=> L-Glutamyl 5-phosphate + NADPH + H+ (R03313, EC 1.2.1.41). Catalysed by glutamate-5-semialdehyde dehydrogenase: PSEBR_a4968.
* N-Acetyl-L-glutamate 5-semialdehyde <=> N-Acetyl-L-glutamate 5-phosphate. N-Acetyl-L-glutamate 5-semialdehyde + Orthophosphate + NADP+ <=> N-Acetyl-L-glutamate 5-phosphate + NADPH + H+ (R03443, EC 1.2.1.38). Catalysed by N-acetyl-gamma-glutamyl-phosphate reductase: PSEBR_a2561, PSEBR_a5107.
* L-Ornithine <=> Putrescine. L-Ornithine <=> Putrescine + CO2 (R00670, EC 4.1.1.17). Catalysed by ornithine decarboxylase: PSEBR_a796.
* L-Ornithine <=> L-Proline. L-Ornithine <=> L-Proline + Ammonia (R00671, EC 4.3.1.12). Catalysed by ornithine cyclodeaminase: PSEBR_a2902.
* sn-Glycerol 3-phosphate <=> Glycerone phosphate. sn-Glycerol 3-phosphate + NAD+ <=> Glycerone phosphate + NADH + H+ (R00842, EC 1.1.1.94). Catalysed by glycerol-3-phosphate dehydrogenase (NAD(P)+): PSEBR_a4119.
* sn-Glycerol 3-phosphate <=> Glycerone phosphate. sn-Glycerol 3-phosphate + NADP+ <=> Glycerone phosphate + NADPH + H+ (R00844, EC 1.1.1.94). Catalysed by glycerol-3-phosphate dehydrogenase (NAD(P)+): PSEBR_a4119.
